Gut microbiome atlas model msp_0053: Alanine, aspartate and glutamate metabolism
Organism: [Eubacterium] siraeum (metagenomic species pangenome msp_0053)
13 reactions.
The model file names no subsystems; reactions are grouped by the subsystem or pathway that their identifiers have in BiGG, VMH, KEGG or MetaCyc, so a group may be only a fragment of its pathway.

reaction | equation | compartment | EC | gene rule | PMID
L-Glutamate:NADP+ oxidoreductase (deaminating) | NADPH + NH3 + 2-Oxoglutarate + H+ → H2O + NADP + L-Glutamate | cytosol | 1.4.1.3, 1.4.1.4 | - | -
L-Glutamate:ammonia ligase (ADP-forming) | ATP + NH3 + L-Glutamate → ADP + Phosphate + L-Glutamine + H+ | cytosol | 6.3.1.2 | - | -
L-Glutamate:NADP+ oxidoreductase (transaminating) | NADPH + 2-Oxoglutarate + L-Glutamine + H+ → NADP + 2 L-Glutamate | cytosol | 1.4.1.13 | - | -
L-Aspartate:2-oxoglutarate aminotransferase | 2-Oxoglutarate + L-Aspartate ⇌ L-Glutamate + Oxaloacetate | cytosol | 2.6.1.1 | - | -
4-Aminobutanoate:2-oxoglutarate aminotransferase | 2-Oxoglutarate + GABA ⇌ L-Glutamate + 4-Oxobutanoate | cytosol | 2.6.1.19 | - | -
Succinate-semialdehyde:NADP+ oxidoreductase | H2O + NADP + 4-Oxobutanoate → NADPH + Succinate + 2 H+ | cytosol | 1.2.1.16 | - | -
L-Glutamine amidohydrolase | H2O + L-Glutamine → NH3 + L-Glutamate | cytosol | 3.5.1.2, 3.5.1.38, 6.3.5.5 | - | -
L-aspartate:L-glutamine amido-ligase (AMP-forming) | H2O + ATP + L-Aspartate + L-Glutamine → PPi + AMP + L-Glutamate + L-Asparagine | cytosol | 6.3.5.4 | - | -
L-Asparagine amidohydrolase | H2O + L-Asparagine → NH3 + L-Aspartate | cytosol | 3.5.1.1, 3.5.1.38 | - | -
L-Aspartic acid:oxygen oxidoreductase (deaminating) | H2O + O2 + L-Aspartate → NH3 + H2O2 + Oxaloacetate | cytosol | 1.4.3.2, 1.4.3.16 | - | -
L-Citrulline:L-aspartate ligase (AMP-forming) | ATP + L-Aspartate + Citrulline ⇌ PPi + AMP + L-Argininosuccinate | cytosol | 6.3.4.5 | - | -
N-(L-Argininosuccinate) arginie-lyase | L-Argininosuccinate → L-Arginine + Fumarate | cytosol | 4.3.2.1 | - | -
L-Glutamine:D-fructose-6-phosphate aminotransferase (hexose | L-Glutamine + D-fructose-6-phosphate → L-Glutamate + D-Glucosamine phosphate | cytosol | 2.6.1.16 | - | -